KBase model GCF_000565215.1: Glycerophospholipid metabolism
Organism: Spiroplasma sabaudiense Ar-1343
83 reactions and 8 genes.
The model file names no subsystems; reactions are grouped by the subsystem or pathway that their identifiers have in BiGG, VMH, KEGG or MetaCyc, so a group may be only a fragment of its pathway.

1. Lysophospholipase L1 (2-acylglycerophosphoethanolamine, n-C16:1) (periplasm), EC 3.1.1.5
   H2O + 1-Acyl-sn-glycero-3-phosphoethanolamine hexadec-9-enoyl <-> H+ + Glycerophosphoethanolamine + hexadecenoate  (cytosol)
   Genes: SSABA_RS00750

2. Lysophospholipase L2 (2-acylglycerophosphoethanolamine, n-C12:0), EC 3.1.1.5
   H2O + 2-Acyl-sn-glycero-3-phosphoethanolamine dodecanoyl <-> H+ + Glycerophosphoethanolamine + ddca  (cytosol)
   Genes: SSABA_RS00750

3. Lysophospholipase L1 (2-acylglycerophosphoethanolamine, n-C18:1) (periplasm), EC 3.1.1.5
   H2O + L-2-Lysophosphatidylethanolamine <-> H+ + Glycerophosphoethanolamine + octadecenoate  (cytosol)
   Genes: SSABA_RS00750

4. Lysophospholipase L2 (2-acylglycerophosphoethanolamine, n-C16:0), EC 3.1.1.5
   H2O + 2-Acyl-sn-glycero-3-phosphoethanolamine (n-C16:0) <-> H+ + Palmitate + Glycerophosphoethanolamine  (cytosol)
   Genes: SSABA_RS00750

5. Lysophospholipase L1 (2-acylglycerophosphotidate, n-C16:0) (periplasm), EC 3.1.1.5
   H2O + 1-hexadecanoyl-sn-glycerol 3-phosphate <-> 2 H+ + Glycerol-3-phosphate + Palmitate  (cytosol)
   Genes: SSABA_RS00750

6. Lysophospholipase L2 (2-acylglycerophosphotidate, n-C12:0), EC 3.1.1.5
   H2O + 2-dodecanoyl-sn-glycerol 3-phosphate <-> 2 H+ + Glycerol-3-phosphate + ddca  (cytosol)
   Genes: SSABA_RS00750

7. Lysophospholipase L1 (2-acylglycerophosphotidate, n-C12:0) (periplasm), EC 3.1.1.5
   H2O + 1-dodecanoyl-sn-glycerol 3-phosphate <-> H+ + Glycerol-3-phosphate + ddca  (cytosol)
   Genes: SSABA_RS00750

8. Lysophospholipase L2 (2-acylglycerophosphotidate, n-C18:1), EC 3.1.1.5
   H2O + 2-octadec-11-enoyl-sn-glycerol 3-phosphate <-> 2 H+ + Glycerol-3-phosphate + octadecenoate  (cytosol)
   Genes: SSABA_RS00750

9. Lysophospholipase L1 (2-acylglycerophosphotidate, n-C18:1) (periplasm), EC 3.1.1.5
   H2O + 1-octadec-11-enoyl-sn-glycerol 3-phosphate <-> 2 H+ + Glycerol-3-phosphate + octadecenoate  (cytosol)
   Genes: SSABA_RS00750

10. sn-Glycerol-3-phosphate:NADP+ 2-oxidoreductase, EC 1.1.1.94
   NADP + Glycerol-3-phosphate <-> NADPH + H+ + Glycerone-phosphate  (cytosol)
   Genes: SSABA_RS01345
   KEGG R00844

11. sn-Glycerol-3-phosphate:NAD+ 2-oxidoreductase, EC 1.1.1.8, 1.1.1.94
   NAD + Glycerol-3-phosphate <-> NADH + H+ + Glycerone-phosphate  (cytosol)
   Genes: SSABA_RS01345
   KEGG R00842

12. glycerol-3-phosphate acyltransferase (C18:0), EC 2.3.1.15
   H+ + Glycerol-3-phosphate + Octadecanoyl-ACP <-> ACP + 1-octadecanoyl-sn-glycerol 3-phosphate  (cytosol)
   Genes: SSABA_RS03415 and SSABA_RS02605

13. glycerol-3-phosphate acyltransferase (C14:0), EC 2.3.1.15
   Glycerol-3-phosphate + Myristoyl-ACP <-> ACP + 1-tetradecanoyl-sn-glycerol 3-phosphate  (cytosol)
   Genes: SSABA_RS03415 and SSABA_RS02605

14. 1-tetradecanoyl-sn-glycerol 3-phosphate O-acyltransferase (n-C14:0), EC 2.3.1.51
   H+ + Myristoyl-ACP + 1-tetradecanoyl-sn-glycerol 3-phosphate -> ACP + 1,2-ditetradecanoyl-sn-glycerol 3-phosphate  (cytosol)
   Genes: SSABA_RS03065

15. CDP-diacylglycerol synthetase (n-C14:0), EC 2.7.7.41
   CTP + 1,2-ditetradecanoyl-sn-glycerol 3-phosphate <-> PPi + H+ + CDP-1,2-ditetradecanoylglycerol  (cytosol)
   Genes: SSABA_RS03005

16. Phosphatidylglycerol synthase (n-C14:0), EC 2.7.8.5
   Glycerol-3-phosphate + CDP-1,2-ditetradecanoylglycerol <-> CMP + Phosphatidylglycerophosphate ditetradecanoyl  (cytosol)
   Genes: SSABA_RS03545

17. diacylglycerol kinase (n-C14:0), EC 2.7.1.107
   ATP + 1,2-Diacyl-sn-glycerol ditetradecanoyl <-> ADP + 1,2-ditetradecanoyl-sn-glycerol 3-phosphate  (cytosol)
   Genes: SSABA_RS01655

18. Lysophospholipase L1 (2-acylglycerophosphotidate, n-C14:0) (periplasm), EC 3.1.1.5
   H2O + 1-tetradecanoyl-sn-glycerol 3-phosphate <-> H+ + Glycerol-3-phosphate + Myristic acid  (cytosol)
   Genes: SSABA_RS00750

19. Phosphatidylglycerol synthase (n-C16:0), EC 2.7.8.5
   Glycerol-3-phosphate + CDP-1,2-dihexadecanoylglycerol <-> CMP + Phosphatidylglycerophosphate dihexadecanoyl  (cytosol)
   Genes: SSABA_RS03545

20. Phosphatidylglycerol synthase (n-C18:1), EC 2.7.8.5
   Glycerol-3-phosphate + CDP-1,2-dioctadec-11-enoylglycerol <-> CMP + Phosphatidylglycerophosphate dioctadec-11-enoyl  (cytosol)
   Genes: SSABA_RS03545

21. Lysophospholipase L2 (2-acylglycerophosphotidate, n-C18:0), EC 3.1.1.5
   H2O + 2-octadecanoyl-sn-glycerol 3-phosphate <-> 2 H+ + Glycerol-3-phosphate + ocdca  (cytosol)
   Genes: SSABA_RS00750

22. Lysophospholipase L1 (2-acylglycerophosphotidate, n-C18:0) (periplasm), EC 3.1.1.5
   H2O + 1-octadecanoyl-sn-glycerol 3-phosphate <-> H+ + Glycerol-3-phosphate + ocdca  (cytosol)
   Genes: SSABA_RS00750

23. Lysophospholipase L2 (2-acylglycerophosphotidate, n-C16:1), EC 3.1.1.5
   H2O + 2-hexadec-9-enoyl-sn-glycerol 3-phosphate <-> 2 H+ + Glycerol-3-phosphate + hexadecenoate  (cytosol)
   Genes: SSABA_RS00750

24. glycerol-3-phosphate acyltransferase (C12:0), EC 2.3.1.15
   Glycerol-3-phosphate + Dodecanoyl-ACP -> ACP + 1-dodecanoyl-sn-glycerol 3-phosphate  (cytosol)
   Genes: SSABA_RS03415 and SSABA_RS02605

25. 1-tetradecanoyl-sn-glycerol 3-phosphate O-acyltransferase (n-C12:0), EC 2.3.1.51
   H+ + Dodecanoyl-ACP + 1-dodecanoyl-sn-glycerol 3-phosphate -> ACP + 1,2-didodecanoyl-sn-glycerol 3-phosphate  (cytosol)
   Genes: SSABA_RS03065

26. CDP-diacylglycerol synthetase (n-C12:0), EC 2.7.7.41
   CTP + 1,2-didodecanoyl-sn-glycerol 3-phosphate <-> PPi + H+ + CDP-1,2-didodecanoylglycerol  (cytosol)
   Genes: SSABA_RS03005

27. Phosphatidylglycerol synthase (n-C12:0), EC 2.7.8.5
   Glycerol-3-phosphate + CDP-1,2-didodecanoylglycerol <-> CMP + Phosphatidylglycerophosphate didodecanoyl  (cytosol)
   Genes: SSABA_RS03545

28. diacylglycerol kinase (n-C12:0), EC 2.7.1.107
   ATP + 1,2-Diacyl-sn-glycerol didodecanoyl <-> ADP + 1,2-didodecanoyl-sn-glycerol 3-phosphate  (cytosol)
   Genes: SSABA_RS01655

29. Phosphatidylglycerol synthase (n-C18:0), EC 2.7.8.5
   Glycerol-3-phosphate + CDP-1,2-dioctadecanoylglycerol <-> CMP + Phosphatidylglycerophosphate dioctadecanoyl  (cytosol)
   Genes: SSABA_RS03545

30. Lysophospholipase L2 (2-acylglycerophosphotidate, n-C16:0), EC 3.1.1.5
   H2O + 2-hexadecanoyl-sn-glycerol 3-phosphate <-> 2 H+ + Glycerol-3-phosphate + Palmitate  (cytosol)
   Genes: SSABA_RS00750

31. glycerol-3-phosphate acyltransferase (C18:1), EC 2.3.1.15
   2 H+ + Glycerol-3-phosphate + Octadecenoyl-ACP -> ACP + 1-octadec-11-enoyl-sn-glycerol 3-phosphate  (cytosol)
   Genes: SSABA_RS03415 and SSABA_RS02605

32. 1-octadec-7-enoyl-sn-glycerol 3-phosphate O-acyltransferase (n-C18:1), EC 2.3.1.51
   H+ + Octadecenoyl-ACP + 1-octadec-11-enoyl-sn-glycerol 3-phosphate -> ACP + 1,2-dioctadec-11-enoyl-sn-glycerol 3-phosphate  (cytosol)
   Genes: SSABA_RS03065

33. diacylglycerol kinase (n-C18:1), EC 2.7.1.107
   ATP + 1,2-Diacyl-sn-glycerol dioctadec-11-enoyl <-> ADP + 1,2-dioctadec-11-enoyl-sn-glycerol 3-phosphate  (cytosol)
   Genes: SSABA_RS01655

34. CDP-diacylglycerol synthetase (n-C18:1), EC 2.7.7.41
   CTP + 1,2-dioctadec-11-enoyl-sn-glycerol 3-phosphate <-> PPi + H+ + CDP-1,2-dioctadec-11-enoylglycerol  (cytosol)
   Genes: SSABA_RS03005

35. Phosphatidylglycerol synthase (n-C14:1), EC 2.7.8.5
   Glycerol-3-phosphate + CDP-1,2-ditetradec-7-enoylglycerol <-> CMP + Phosphatidylglycerophosphate ditetradec-7-enoyl  (cytosol)
   Genes: SSABA_RS03545

36. Lysophospholipase L2 (2-acylglycerophosphotidate, n-C14:0), EC 3.1.1.5
   H2O + 2-tetradecanoyl-sn-glycerol 3-phosphate <-> 2 H+ + Glycerol-3-phosphate + Myristic acid  (cytosol)
   Genes: SSABA_RS00750

37. glycerol-3-phosphate acyltransferase (C14:1), EC 2.3.1.15
   2 H+ + Glycerol-3-phosphate + Tetradecenoyl-ACP -> ACP + 1-tetradec-7-enoyl-sn-glycerol 3-phosphate  (cytosol)
   Genes: SSABA_RS03415 and SSABA_RS02605

38. Lysophospholipase L1 (2-acylglycerophosphotidate, n-C14:1) (periplasm), EC 3.1.1.5
   H2O + 1-tetradec-7-enoyl-sn-glycerol 3-phosphate -> 2 H+ + Glycerol-3-phosphate + tetradecenoate  (cytosol)
   Genes: SSABA_RS00750

39. glycerol-3-phosphate acyltransferase (C16:1), EC 2.3.1.15
   2 H+ + Glycerol-3-phosphate + Hexadecenoyl-ACP -> ACP + 1-hexadec-9-enoyl-sn-glycerol 3-phosphate  (cytosol)
   Genes: SSABA_RS03415 and SSABA_RS02605

40. 1-hexadec-7-enoyl-sn-glycerol 3-phosphate O-acyltransferase (n-C16:1), EC 2.3.1.51
   H+ + Hexadecenoyl-ACP + 1-hexadec-9-enoyl-sn-glycerol 3-phosphate -> ACP + 1,2-dihexadec-9-enoyl-sn-glycerol 3-phosphate  (cytosol)
   Genes: SSABA_RS03065

41. CDP-diacylglycerol synthetase (n-C16:1), EC 2.7.7.41
   CTP + 1,2-dihexadec-9-enoyl-sn-glycerol 3-phosphate <-> PPi + H+ + CDP-1,2-dihexadec-9-enoylglycerol  (cytosol)
   Genes: SSABA_RS03005

42. Phosphatidylglycerol synthase (n-C16:1), EC 2.7.8.5
   Glycerol-3-phosphate + CDP-1,2-dihexadec-9-enoylglycerol <-> CMP + Phosphatidylglycerophosphate dihexadec-9-enoyl  (cytosol)
   Genes: SSABA_RS03545

43. diacylglycerol kinase (n-C16:1), EC 2.7.1.107
   ATP + 1,2-Diacyl-sn-glycerol dihexadec-9-enoyl <-> ADP + 1,2-dihexadec-9-enoyl-sn-glycerol 3-phosphate  (cytosol)
   Genes: SSABA_RS01655

44. Lysophospholipase L1 (2-acylglycerophosphotidate, n-C16:1) (periplasm), EC 3.1.1.5
   H2O + 1-hexadec-9-enoyl-sn-glycerol 3-phosphate <-> 2 H+ + Glycerol-3-phosphate + hexadecenoate  (cytosol)
   Genes: SSABA_RS00750

45. glycerol-3-phosphate acyltransferase (C16:0), EC 2.3.1.15
   2 H+ + Glycerol-3-phosphate + Palmitoyl-ACP -> ACP + 1-hexadecanoyl-sn-glycerol 3-phosphate  (cytosol)
   Genes: SSABA_RS03415 and SSABA_RS02605

46. 1-hexadecanoyl-sn-glycerol 3-phosphate O-acyltransferase (n-C16:0), EC 2.3.1.51
   H+ + Palmitoyl-ACP + 1-hexadecanoyl-sn-glycerol 3-phosphate -> ACP + 1,2-dihexadecanoyl-sn-glycerol 3-phosphate  (cytosol)
   Genes: SSABA_RS03065

47. diacylglycerol kinase (n-C16:0), EC 2.7.1.107
   ATP + 1,2-Diacyl-sn-glycerol dihexadecanoyl <-> ADP + 1,2-dihexadecanoyl-sn-glycerol 3-phosphate  (cytosol)
   Genes: SSABA_RS01655

48. CDP-diacylglycerol synthetase (n-C16:0), EC 2.7.7.41
   CTP + 1,2-dihexadecanoyl-sn-glycerol 3-phosphate <-> PPi + H+ + CDP-1,2-dihexadecanoylglycerol  (cytosol)
   Genes: SSABA_RS03005

49. Glycerophosphodiester phosphodiesterase (Glycerophosphoglycerol), EC 3.1.4.46
   H+ + Glycerol-3-phosphate + Glycerol -> H2O + Glycerophosphoglycerol  (cytosol)

50. Lysophospholipase L1 (2-acylglycerophosphoglycerol, n-C16:1) (periplasm), EC 3.1.1.5
   H2O + 1-Acyl-sn-glycero-3-phosphoglycerol hexadec-9-enoyl <-> H+ + Glycerophosphoglycerol + hexadecenoate  (cytosol)
   Genes: SSABA_RS00750

51. Lysophospholipase L2 (2-acylglycerophosphoglycerol, n-C12:0), EC 3.1.1.5
   H2O + 2-Acyl-sn-glycero-3-phosphoglycerol dodecanoyl <-> H+ + ddca + Glycerophosphoglycerol  (cytosol)
   Genes: SSABA_RS00750

52. Lysophospholipase L1 (2-acylglycerophosphoethanolamine, n-C12:0) (periplasm), EC 3.1.1.5
   H2O + 1-Acyl-sn-glycero-3-phosphoethanolamine dodecanoyl <-> H+ + Glycerophosphoethanolamine + ddca  (cytosol)
   Genes: SSABA_RS00750

53. Lysophospholipase L2 (2-acylglycerophosphoethanolamine, n-C18:1), EC 3.1.1.5
   H2O + 2-Acyl-sn-glycero-3-phosphoethanolamine octadec-11-enoyl <-> H+ + Glycerophosphoethanolamine + octadecenoate  (cytosol)
   Genes: SSABA_RS00750

54. Lysophospholipase L2 (2-acylglycerophosphoethanolamine, n-C14:0), EC 3.1.1.5
   H2O + 2-Acyl-sn-glycero-3-phosphoethanolamine tetradecanoyl <-> H+ + Glycerophosphoethanolamine + Myristic acid  (cytosol)
   Genes: SSABA_RS00750

55. Lysophospholipase L2 (2-acylglycerophosphoethanolamine, n-C18:0), EC 3.1.1.5
   H2O + 2-Acyl-sn-glycero-3-phosphoethanolamine (n-C18:0) <-> H+ + Glycerophosphoethanolamine + ocdca  (cytosol)
   Genes: SSABA_RS00750

56. Lysophospholipase L1 (2-acylglycerophosphoethanolamine, n-C14:0) (periplasm), EC 3.1.1.5
   H2O + 1-Acyl-sn-glycero-3-phosphoethanolamine tetradecanoyl <-> H+ + Glycerophosphoethanolamine + Myristic acid  (cytosol)
   Genes: SSABA_RS00750

57. Lysophospholipase L1 (2-acylglycerophosphoethanolamine, n-C16:0) (periplasm), EC 3.1.1.5
   H2O + 1-Acyl-sn-glycero-3-phosphoethanolamine hexadecanoyl <-> H+ + Palmitate + Glycerophosphoethanolamine  (cytosol)
   Genes: SSABA_RS00750

58. Lysophospholipase L1 (2-acylglycerophosphoglycerol, n-C16:0) (periplasm), EC 3.1.1.5
   H2O + 1-Acyl-sn-glycero-3-phosphoglycerol hexadecanoyl <-> H+ + Palmitate + Glycerophosphoglycerol  (cytosol)
   Genes: SSABA_RS00750

59. Lysophospholipase L2 (2-acylglycerophosphoglycerol, n-C16:0), EC 3.1.1.5
   H2O + 2-Acyl-sn-glycero-3-phosphoglycerol hexadecanoyl <-> H+ + Palmitate + Glycerophosphoglycerol  (cytosol)
   Genes: SSABA_RS00750

60. Lysophospholipase L1 (2-acylglycerophosphoglycerol, n-C18:0) (periplasm), EC 3.1.1.5
   H2O + 1-Acyl-sn-glycero-3-phosphoglycerol octadecanoyl <-> H+ + ocdca + Glycerophosphoglycerol  (cytosol)
   Genes: SSABA_RS00750

61. Lysophospholipase L2 (2-acylglycerophosphoglycerol, n-C18:0), EC 3.1.1.5
   H2O + 2-Acyl-sn-glycero-3-phosphoglycerol octadecanoyl <-> H+ + ocdca + Glycerophosphoglycerol  (cytosol)
   Genes: SSABA_RS00750

62. Phospholipase A2 (phosphatidylethanolamine, n-C18:0) (periplasm), EC 3.1.1.4
   3 H+ + ocdca + L-2-Lysophosphatidylethanolamine -> H2O + phosphatidylethanolamine dioctadecanoyl  (cytosol)

63. Phospholipase A2 (phosphatidylglycerol, n-C18:0) (periplasm), EC 3.1.1.4
   H+ + ocdca + 1-Acyl-sn-glycero-3-phosphoglycerol octadecanoyl -> H2O + Phosphatidylglycerol dioctadecanoyl  (cytosol)

64. Lysophospholipase L1 (2-acylglycerophosphoglycerol, n-C14:1) (periplasm), EC 3.1.1.5
   H2O + 1-Acyl-sn-glycero-3-phosphoglycerol tetradec-7-enoyl <-> H+ + Glycerophosphoglycerol + tetradecenoate  (cytosol)
   Genes: SSABA_RS00750

65. Lysophospholipase L2 (2-acylglycerophosphoglycerol, n-C14:0), EC 3.1.1.5
   H2O + 2-Acyl-sn-glycero-3-phosphoglycerol tetradecanoyl <-> H+ + Glycerophosphoglycerol + Myristic acid  (cytosol)
   Genes: SSABA_RS00750

66. Lysophospholipase L2 (2-acylglycerophosphoglycerol, n-C18:1), EC 3.1.1.5
   H2O + 2-Acyl-sn-glycero-3-phosphoglycerol octadec-11-enoyl <-> H+ + Glycerophosphoglycerol + octadecenoate  (cytosol)
   Genes: SSABA_RS00750

67. Lysophospholipase L1 (2-acylglycerophosphoglycerol, n-C12:0) (periplasm), EC 3.1.1.5
   H2O + 1-Acyl-sn-glycero-3-phosphoglycerol dodecanoyl <-> H+ + ddca + Glycerophosphoglycerol  (cytosol)
   Genes: SSABA_RS00750

68. Lysophospholipase L1 (2-acylglycerophosphoglycerol, n-C14:0) (periplasm), EC 3.1.1.5
   H2O + 1-Acyl-sn-glycero-3-phosphoglycerol tetradecanoyl <-> H+ + Glycerophosphoglycerol + Myristic acid  (cytosol)
   Genes: SSABA_RS00750

69. Lysophospholipase L1 (2-acylglycerophosphoglycerol, n-C18:1) (periplasm), EC 3.1.1.5
   H2O + 1-Acyl-sn-glycero-3-phosphoglycerol octadec-11-enoyl <-> H+ + Glycerophosphoglycerol + octadecenoate  (cytosol)
   Genes: SSABA_RS00750

70. Lysophospholipase L2 (2-acylglycerophosphoglycerol, n-C16:1), EC 3.1.1.5
   H2O + 2-Acyl-sn-glycero-3-phosphoglycerol hexadec-9-enoyl <-> H+ + Glycerophosphoglycerol + hexadecenoate  (cytosol)
   Genes: SSABA_RS00750

71. Lysophospholipase L2 (2-acylglycerophosphoethanolamine, n-C16:1), EC 3.1.1.5
   H2O + 2-Acyl-sn-glycero-3-phosphoethanolamine hexadec-9-enoyl <-> H+ + Glycerophosphoethanolamine + hexadecenoate  (cytosol)
   Genes: SSABA_RS00750

72. Lysophospholipase L1 (2-acylglycerophosphoethanolamine, n-C14:1) (periplasm), EC 3.1.1.5
   H2O + 1-Acyl-sn-glycero-3-phosphoethanolamine tetradec-7-enoyl <-> H+ + Glycerophosphoethanolamine + tetradecenoate  (cytosol)
   Genes: SSABA_RS00750

73. sn-Glycero-3-phosphoethanolamine glycerophosphohydrolase, EC 3.1.4.2, 3.1.4.46
   H+ + Glycerol-3-phosphate + Aminoethanol -> H2O + Glycerophosphoethanolamine  (cytosol)
   KEGG R01470

74. 1-tetradec-7-enoyl-sn-glycerol 3-phosphate O-acyltransferase (n-C14:1), EC 2.3.1.51
   H+ + Tetradecenoyl-ACP + 1-tetradec-7-enoyl-sn-glycerol 3-phosphate -> ACP + 1,2-ditetradec-7-enoyl-sn-glycerol 3-phosphate  (cytosol)
   Genes: SSABA_RS03065

75. diacylglycerol kinase (n-C14:1), EC 2.7.1.107
   ATP + 1,2-Diacyl-sn-glycerol ditetradec-7-enoyl <-> ADP + 1,2-ditetradec-7-enoyl-sn-glycerol 3-phosphate  (cytosol)
   Genes: SSABA_RS01655

76. CDP-diacylglycerol synthetase (n-C14:1), EC 2.7.7.41
   CTP + 1,2-ditetradec-7-enoyl-sn-glycerol 3-phosphate <-> PPi + H+ + CDP-1,2-ditetradec-7-enoylglycerol  (cytosol)
   Genes: SSABA_RS03005

77. 1-octadecanoyl-sn-glycerol 3-phosphate O-acyltransferase (n-C18:0), EC 2.3.1.51
   2 H+ + Octadecanoyl-ACP + 1-octadecanoyl-sn-glycerol 3-phosphate -> ACP + 1,2-dioctadecanoyl-sn-glycerol 3-phosphate  (cytosol)
   Genes: SSABA_RS03065

78. CDP-diacylglycerol synthetase (n-C18:0), EC 2.7.7.41
   CTP + 1,2-dioctadecanoyl-sn-glycerol 3-phosphate <-> PPi + H+ + CDP-1,2-dioctadecanoylglycerol  (cytosol)
   Genes: SSABA_RS03005

79. diacylglycerol kinase (n-C18:0), EC 2.7.1.107
   ATP + 1,2-Diacyl-sn-glycerol dioctadecanoyl <-> ADP + 1,2-dioctadecanoyl-sn-glycerol 3-phosphate  (cytosol)
   Genes: SSABA_RS01655

80. Lysophospholipase L2 (2-acylglycerophosphoglycerol, n-C14:1), EC 3.1.1.5
   H2O + 2-Acyl-sn-glycero-3-phosphoglycerol tetradec-7-enoyl -> H+ + Glycerophosphoglycerol + tetradecenoate  (cytosol)
   Genes: SSABA_RS00750

81. Lysophospholipase L2 (2-acylglycerophosphoethanolamine, n-C14:1), EC 3.1.1.5
   H2O + 2-Acyl-sn-glycero-3-phosphoethanolamine tetradec-7-enoyl -> H+ + Glycerophosphoethanolamine + tetradecenoate  (cytosol)
   Genes: SSABA_RS00750

82. Lysophospholipase L1 (2-acylglycerophosphoethanolamine, n-C18:0) (periplasm), EC 3.1.1.5
   H2O + H+ + L-2-Lysophosphatidylethanolamine -> Glycerophosphoethanolamine + ocdca  (cytosol)
   Genes: SSABA_RS00750

83. Lysophospholipase L2 (2-acylglycerophosphotidate, n-C14:1), EC 3.1.1.5
   H2O + 2-tetradec-7-enoyl-sn-glycerol 3-phosphate -> 2 H+ + Glycerol-3-phosphate + tetradecenoate  (cytosol)
   Genes: SSABA_RS00750

Genes: SSABA_RS00750, SSABA_RS03065, SSABA_RS01655, SSABA_RS03005, SSABA_RS01345, SSABA_RS03415, SSABA_RS02605, SSABA_RS03545